One subsystem of Lactobacillus delbrueckii subsp. bulgaricus ATCC 11842 (Tjmoutinho/Lactobacillus), a genome-scale metabolic model of Lactobacillus delbrueckii subsp. bulgaricus ATCC 11842 = JCM 1002: 10 reactions and 11 genes.
The model file names no subsystems; reactions are grouped by the subsystem or pathway that their identifiers have in BiGG, VMH, KEGG or MetaCyc, so a group may be only a fragment of its pathway.

- ATP + D-Ribose <-> ADP + H+ + ribose-5-phosphate in the cytosol. ATP:D-ribose 5-phosphotransferase (EC 2.7.1.15), encoded by 390333_._7_._peg_._1524 or 390333_._7_._peg_._479.
- ATP + ribose-5-phosphate <-> AMP + H+ + PRPP in the cytosol. ATP:D-ribose-5-phosphate diphosphotransferase (EC 2.7.6.1), encoded by 390333_._7_._peg_._160 or 390333_._7_._peg_._311.
- ATP + Glycerate <-> ADP + H+ + 2-Phospho-D-glycerate in the cytosol. ATP:(R)-glycerate 2-phosphotransferase (EC 2.7.1.-, 2.7.1.165, 2.7.1.31), encoded by 390333_._7_._peg_._37.
- ADP + H+ + deoxyribose-5-phosphate <-> ATP + Thyminose in the cytosol. Deoxyribokinase (EC 2.7.1.15), encoded by 390333_._7_._peg_._1524 or 390333_._7_._peg_._479.
- NADP + beta-D-Glucose 6-phosphate <-> NADPH + H+ + 6-phospho-D-glucono-1-5-lactone in the cytosol. beta-D-Glucose-6-phosphate:NADP+ 1-oxoreductase (EC 1.1.1.49), encoded by 390333_._7_._peg_._1444.
- H2O + 6-phospho-D-glucono-1-5-lactone -> H+ + 6-Phospho-D-gluconate in the cytosol. 6-Phospho-D-glucono-1,5-lactone lactonohydrolase (EC 3.1.1.31), encoded by 390333_._7_._peg_._538.
- NADP + 6-Phospho-D-gluconate -> NADPH + CO2 + D-Ribulose5-phosphate in the cytosol. 6-Phospho-D-gluconate:NADP+ 2-oxidoreductase (decarboxylating) (EC 1.1.1.351, 1.1.1.44), encoded by 390333_._7_._peg_._1937.
- D-Ribulose5-phosphate <-> D-Xylulose5-phosphate in the cytosol. D-Ribulose-5-phosphate 3-epimerase (EC 5.1.3.1), encoded by 390333_._7_._peg_._480 or 390333_._7_._peg_._1737.
- Phosphate + D-Xylulose5-phosphate -> H2O + Glyceraldehyde3-phosphate + Acetylphosphate in the cytosol. D-Xylulose 5-phosphate D-glyceraldehyde-3-phosphate-lyase (adding phosphate; acetyl-phosphate-forming) (EC 4.1.2.22, 4.1.2.9), encoded by 390333_._7_._peg_._484.
- D-Ribulose5-phosphate -> ribose-5-phosphate in the cytosol. D-ribose-5-phosphate aldose-ketose-isomerase (EC 5.3.1.6), no gene assigned.

Genes: 390333_._7_._peg_._1524, 390333_._7_._peg_._479, 390333_._7_._peg_._480, 390333_._7_._peg_._1737, 390333_._7_._peg_._37, 390333_._7_._peg_._538, 390333_._7_._peg_._160, 390333_._7_._peg_._311, 390333_._7_._peg_._1937, 390333_._7_._peg_._484, 390333_._7_._peg_._1444

Subsystem: Pentose phosphate pathway